Lactobacillus reuteri strain 601g (Tjmoutinho/Lactobacillus): Primary bile acid biosynthesis
Organism: Limosilactobacillus reuteri
8 reactions and 4 genes.
The model file names no subsystems; reactions are grouped by the subsystem or pathway that their identifiers have in BiGG, VMH, KEGG or MetaCyc, so a group may be only a fragment of its pathway.

1. chenodeoxycholoyltaurine amidohydrolase (rxn02796_c), EC 3.5.1.24, 3.5.1.74
   H2O + Taurochenodeoxycholate ⇌ Taurine + Chenodiol  (cytosol)
   Genes: 1598_._320_._peg_._615 or 1598_._320_._peg_._948

2. Taurocholate amidohydrolase (rxn02015_c), EC 3.5.1.24
   H2O + Taurocholate ⇌ Taurine + Cholate  (cytosol)
   Genes: 1598_._320_._peg_._615 or 1598_._320_._peg_._948

3. Glycocholate amidohydrolase (rxn04068_c), EC 3.5.1.24
   H2O + Glycocholate ⇌ Glycine + Cholate  (cytosol)
   Genes: 1598_._320_._peg_._615 or 1598_._320_._peg_._948

4. Glycochenodeoxycholate amidohydrolase (rxn02795_c), EC 3.5.1.24
   H2O + Glycochenodeoxycholate ⇌ Glycine + Chenodiol  (cytosol)
   Genes: 1598_._320_._peg_._615 or 1598_._320_._peg_._948

5. 3alpha,7alpha,12alpha-trihydroxy-5beta-cholanoyl-CoA:propanoyl-CoA C-acyltransferase (rxn02639_c), EC 2.3.1.176
   Propionyl-CoA + Choloyl-CoA ⇌ CoA + 3alpha,7alpha,12alpha-Trihydroxy-5beta-24-oxocholestanoyl-CoA  (cytosol)
   Genes: 1598_._320_._peg_._1020

6. 3alpha,7alpha,12alpha,24-tetrahydroxy-5beta-cholestanoyl-CoA:NAD+ oxidoreductase (rxn03289_c), EC 1.1.1.35
   NAD + 3alpha,7alpha,12alpha,24-Tetrahydroxy-5beta-cholestanoyl-CoA ⇌ NADH + H+ + 3alpha,7alpha,12alpha-Trihydroxy-5beta-24-oxocholestanoyl-CoA  (cytosol)
   Genes: 1598_._320_._peg_._565

7. 3alpha,7alpha,24-trihydroxy-5beta-cholestanoyl-CoA:NAD+ oxidoreductase (rxn03287_c), EC 1.1.1.35
   NAD + 3alpha,7alpha,24-Trihydroxy-5beta-cholestanoyl-CoA ⇌ NADH + H+ + 3alpha,7alpha-Dihydroxy-5beta-24-oxocholestanoyl-CoA  (cytosol)
   Genes: 1598_._320_._peg_._565

8. Propanoyl-CoA:acetyl-CoA C-acyltransferase (rxn14138_c), EC 2.3.1.176
   Propionyl-CoA + Chenodeoxycholoyl-CoA ⇌ CoA + 3alpha,7alpha-Dihydroxy-5beta-24-oxocholestanoyl-CoA  (cytosol)
   Genes: 1598_._320_._peg_._1020

Genes: 1598_._320_._peg_._615, 1598_._320_._peg_._948, 1598_._320_._peg_._1020, 1598_._320_._peg_._565